BC01_53 (blhansen/GEM_method_review): Glycerophospholipid metabolism
Organism: an organism or community that the file does not name
18 reactions and 39 genes.
The model file names no subsystems; reactions are grouped by the subsystem or pathway that their identifiers have in BiGG, VMH, KEGG or MetaCyc, so a group may be only a fragment of its pathway.

reaction | equation | compartment | EC | gene rule | PMID
Diacylglycerol phosphate kinase (homo sapiens) | ATP(4-) + diglyceride <-> ADP(3-) + H+ + phosphatidate(2-) | cytoplasm | - | HGNC:2849 or HGNC:2850 or HGNC:2851 or HGNC:2852 or HGNC:2853 or HGNC:2854 or HGNC:2855 or HGNC:2856 or HGNC:2857 | -
phosphatidylethanolamine N-methyltransferase | 3 S-adenosyl-L-methionine + phosphatidylethanolamine -> 3 S-adenosyl-L-homocysteine + 3 H+ + phosphatidylcholine | mitochondrion | - | HGNC:8830 | -
phosphatidylethanolamine N-methyltransferase | 3 S-adenosyl-L-methionine + phosphatidylethanolamine -> 3 S-adenosyl-L-homocysteine + 3 H+ + phosphatidylcholine | endoplasmic reticulum | - | HGNC:8830 | -
choline phosphatase | H2O + phosphatidylcholine -> choline + H+ + phosphatidate(2-) | endoplasmic reticulum | - | HGNC:9067 | -
phosphatidylinositol 4-phosphate 5-kinase | ATP(4-) + 4 H+ + 1-phosphatidyl-1D-myo-inositol 4-phosphate(3-) -> ADP(3-) + 1-phosphatidyl-1D-myo-inositol 4,5-bisphosphate | cytoplasm | - | HGNC:23785 or HGNC:23785 or HGNC:8994 or HGNC:8996 or HGNC:8995 or HGNC:23785 | -
Ethanolamine-phosphate phospho-lyase (deaminating) EC:4.2.3.2 | O-phosphonatoethanaminium(1-) + H2O -> acetaldehyde + ammonium + phosphate | cytoplasm | 4.2.3.2 | HGNC:14404 | -
Glycerol:NADP+ oxidoreductase Glycerolipid metabolism EC:1.1.1.2 EC:1.1.1.72 | glycerol + NADP(3-) <-> D-glyceraldehyde + H+ + NADPH(4-) | cytoplasm | - | HGNC:380 or HGNC:381 | -
S-Adenosyl-L-methionine:ethanolamine-phosphate N-methyltransferase Glycerophospholipid metabolism EC:2.1.1.103 | S-adenosyl-L-methionine + O-phosphonatoethanaminium(1-) <-> N-methylethanolaminium phosphate(1-) + S-adenosyl-L-homocysteine + H+ | cytoplasm | 2.1.1.103 | - | -
choline phosphotransferase | CDP-choline + diglyceride -> CMP(2-) + H+ + phosphatidylcholine | cytoplasm | - | HGNC:17852 or HGNC:24289 | -
choline phosphatase | H2O + phosphatidylcholine -> choline + H+ + phosphatidate(2-) | cytoplasm | - | HGNC:9067 or HGNC:9068 | -
Choline O-acetyltransferase | acetyl-CoA(4-) + choline <-> acetylcholine + coenzyme A(4-) | cytoplasm | 2.3.1.6 | HGNC:1912 | -
Choline kinase | ATP(4-) + choline -> ADP(3-) + choline phosphate(1-) + H+ | cytoplasm | 2.7.1.32 | HGNC:1937 or HGNC:1938 | -
choline phosphate cytididyltransferase | choline phosphate(1-) + CTP(4-) + H+ -> CDP-choline + diphosphate(3-) | cytoplasm | 2.7.7.15 | HGNC:8754 or HGNC:8755 | -
Phosphatidylserine synthase homo sapiens | phosphatidylcholine + L-serine <-> choline + phosphatidyl-L-serine(1-) | cytoplasm | - | HGNC:9587 | -
phospholipase A2 | H2O + phosphatidylcholine -> fatty acid anion + H+ + 1-lysophosphatidylcholine | cytoplasm | - | HGNC:17934 or HGNC:18554 or HGNC:24791 or HGNC:30040 or HGNC:9031 or HGNC:9035 or HGNC:9036 or HGNC:9038 or HGNC:9039 | -
lysophospholipase | H2O + 1-lysophosphatidylcholine -> fatty acid anion + choline alfoscerate + H+ | cytoplasm | - | HGNC:15449 or HGNC:2014 or HGNC:9035 | -
Glycerophosphodiester phosphodiesterase (Glycerophosphocholine) | choline alfoscerate + H2O -> choline + sn-glycerol 3-phosphate(2-) + H+ | cytoplasm | 3.1.4.2, 3.1.4.46 | - | -
glycerol-3-phosphate dehydrogenase (NAD) | sn-glycerol 3-phosphate(2-) + NAD(1-) <-> glycerone phosphate(2-) + H+ + NADH(2-) | cytoplasm | 1.1.1.8, 1.1.1.94 | HGNC:4455 | -